A KEGG organism pathway
Organism: Listeria monocytogenes 6179 (serotype 1/2a) (Prokaryotes > Bacteria > Bacilli > Listeria)
The steps and any description are KEGG's general ones. This genome's genes are matched to them by orthology.

Genes
nth (LM6179_02663): endonuclease III [K10773; EC 3.2.2.-, 4.2.99.18]
LM6179_00693: uracil-DNA glycosylase [K03648; EC 3.2.2.27]
LM6179_01535: uracil-DNA glycosylase [K03648; EC 3.2.2.27]
mutY (LM6179_02445): A/G-specific adenine glycosylase [K03575; EC 3.2.2.31]
LM6179_01243: DNA-3-methyladenine glycosylase [K03652; EC 3.2.2.21]
mutM (LM6179_02315): DNA-formamidopyrimidine glycosylase [K10563; EC 3.2.2.23, 4.2.99.18]
LM6179_02391: DNA-3-methyladenine glycosylase I [K01246; EC 3.2.2.20]
LM6179_02550: exodeoxyribonuclease III [K01142; EC 3.1.11.2]
LM6179_02194: deoxyribonuclease IV [K01151; EC 3.1.21.2]
polA (LM6179_02316): DNA polymerase I [K02335; EC 2.7.7.7]
recJ (LM6179_02271): single-stranded-DNA-specific exonuclease RecJ [K07462; EC 3.1.-.-]
ligA (LM6179_02518): NAD-dependent DNA ligase LigA [K01972; EC 6.5.1.2]

The pathway described above: Base excision repair - Listeria monocytogenes 6179 (serotype 1/2a)
KEGG pathway lmoq03410
Class: Genetic Information Processing > Replication and repair

Base excision repair (BER) is the predominant DNA damage repair pathway for the processing of small base lesions, derived from oxidation and alkylation damages. BER is normally defined as DNA repair initiated by lesion-specific DNA glycosylases and completed by either of the two sub-pathways: short-patch BER where only one nucleotide is replaced and long-patch BER where 2-13 nucleotides are replaced. Each sub-pathway of BER relies on the formation of protein complexes that assemble at the site of the DNA lesion and facilitate repair in a coordinated fashion. This process of complex formation appears to provide an increase in specificity and efficiency to the BER pathway, thereby facilitating the maintenance of genome integrity by preventing the accumulation of highly toxic repair intermediates.
